AGORA2 Staphylococcus aureus M0237: Vitamin B12 metabolism
Organism: Staphylococcus aureus M0237
11 reactions and 3 genes.

reaction | equation | compartment | EC | gene rule | PMID
Cobinamide adenyltransferase | ATP + Cobinamide + H+ <=> Adenosyl cobinamide + triphosphate(5-) | cytosol | 2.5.1.17 | - | -
Adenosyl cobinamide kinase | Adenosyl cobinamide + ATP => Adenosyl cobinamide phosphate + ADP + H+ | cytosol | 2.7.1.156 | - | -
Adenosyl cobinamide phosphate guanyltransferase | Adenosyl cobinamide phosphate + GTP + H+ => Adenosine-GDP-cobinamide + Diphosphate | cytosol | 2.7.1.156 | - | -
Adenosylcobalamin 5-phosphate synthase | Adenosine-GDP-cobinamide + N1-(alpha-D-ribosyl)-5,6-dimethylbenzimidazole => Adenosylcobalamin + GMP + H+ | cytosol | 3.1.3.73 | - | -
cob(I)alamin adenosyltransferase | ATP + Cob(I)alamin + H+ <=> Adenosylcobalamin + triphosphate(5-) | cytosol | 2.5.1.17 | - | -
Oxygen Independent coproporphyrinogen-III oxidase | 2 S-Adenosyl-L-methionine + Coproporphyrinogen III => 2 CO2 + 2 5-Deoxyadenosine + 2 L-methionine + Protoporphyrinogen IX | cytosol | 1.3.99.22 | - | -
alpha-ribazole 5-phosphate phosphatase | N1-(5-Phospho-alpha-D-ribosyl)-5,6-dimethylbenzimidazole + H2O => phosphate + N1-(alpha-D-ribosyl)-5,6-dimethylbenzimidazole | cytosol | 3.1.3.- | - | -
S adenosyl L methionine uroporphyrinogen III C methyltransferase | S-Adenosyl-L-methionine + Uroporphyrinogen III <=> S-Adenosyl-L-homocysteine + H+ + Precorrin 1 | cytosol | - | SY5_RS16120 | -
S adenosyl L methionine precorrin 1 C methyltransferase | S-Adenosyl-L-methionine + Precorrin 1 <=> S-Adenosyl-L-homocysteine + dihydrosirohydrochlorin | cytosol | - | SY5_RS16120 | -
sirohydrochlorin dehydrogenase (NAD) | dihydrosirohydrochlorin + NAD+ => H+ + NADH + sirohydrochlorin | cytosol | 1.3.1.76, 2.1.1.107 | 1157017.3.2386_2.peg or 1157017.3.2603_1.peg | -
sirohydrochlorin ferrochelatase | Fe2+ + sirohydrochlorin => 3 H+ + Siroheme | cytosol | 2.1.1.107, 1.3.1.76, 4.99.1.4 | - | -